Inositol phosphate metabolism in an organism or community that the file does not name
Subsystem of HOT1A3_ProkkaAnnotation_nogap_model_SEED_model (wosnat/HOT1A3-model), a genome-scale metabolic model of an organism or community that the file does not name. It holds 3 reactions and 3 genes.
The model file names no subsystems; reactions are grouped by the subsystem or pathway that their identifiers have in BiGG, VMH, KEGG or MetaCyc, so a group may be only a fragment of its pathway.

1. 1D myo Inositol 1 phosphate phosphohydrolase (rxn00881_c0), EC 3.1.3.25
   H2O + Inositol 1-phosphate -> Phosphate + L-Inositol  (cytosol_0)
   Genes: ACZ81_RS13565

2. 1D myo Inositol 4 phosphate phosphohydrolase (rxn00882_c0), EC 3.1.3.25
   H2O + Inositol 4-phosphate -> Phosphate + L-Inositol  (cytosol_0)
   Genes: ACZ81_RS13565

3. 2,4,6/3,5-Pentahydroxycyclohexanone hydro-lyase (rxn02007_c0), EC 4.2.1.44
   2-Inosose -> H2O + DKDI  (cytosol_0)
   Genes: ACZ81_RS01550 or ACZ81_RS01565

Genes: ACZ81_RS13565, ACZ81_RS01550, ACZ81_RS01565